Sulfur cycle - Microbacterium wangruii
KEGG pathway mwn01320
Organism: Microbacterium wangruii (Prokaryotes > Bacteria > Actinomycetota > Microbacterium)
Genes are placed on KEGG's reference pathway by orthology. The organism may not use every step.
Only part of this genome's gene assignments is listed here.
Class: Pathway map

Reactions:
Hydrogen sulfide => L-Cysteine. O-Acetyl-L-serine + Hydrogen sulfide <=> L-Cysteine + Acetate (R00897, EC 2.5.1.47). Catalysed by cysteine synthase: cysK (QNO26_10965).

Modules complete in this genome:
Cysteine biosynthesis, serine => cysteine (M00021)
